A KEGG organism pathway
Organism: Streptomyces sp. CdTB01 (Prokaryotes > Bacteria > Actinomycetota > Streptomyces)
Derived from the reference map by orthology, which does not show that the pathway is active here.

Reactions:
* 1-Acyl-sn-glycerol 3-phosphate => Phosphatidate. Phosphatidate + CoA <=> 1-Acyl-sn-glycerol 3-phosphate + Acyl-CoA (R02241, EC 2.3.1.51). Catalysed by 1-acyl-sn-glycerol-3-phosphate acyltransferase: AS200_32280, AS200_34535, AS200_35785, AS200_37565.
* 1,2-Diacyl-sn-glycerol => Triacylglycerol. Triacylglycerol + CoA <=> 1,2-Diacyl-sn-glycerol + Acyl-CoA (R02251, EC 2.3.1.20). Catalysed by wax synthase / diacylglycerol O-acyltransferase: AS200_08010.
* sn-Glycerol 3-phosphate => Glycerol. sn-Glycerol 3-phosphate + H2O <=> Glycerol + Orthophosphate (R00841, EC 3.1.3.21). Catalysed by glycerol-1-phosphatase: AS200_34375.
* Glycerol => sn-Glycerol 3-phosphate. ATP + Glycerol <=> ADP + sn-Glycerol 3-phosphate (R00847, EC 2.7.1.30). Catalysed by glycerol kinase: glpK (AS200_35170), glpK (AS200_36685).
* 1,2-Diacyl-sn-glycerol => 3-D-Glucosyl-1,2-diacylglycerol. UDP-glucose + 1,2-Diacyl-sn-glycerol <=> UDP + 3-D-Glucosyl-1,2-diacylglycerol (R02689, EC 2.4.1.336). Catalysed by 1,2-diacylglycerol 3-beta-glucosyltransferase: AS200_32810.
* Digalactosyl-diacylglycerol => 1,2-Diacyl-3-beta-D-galactosyl-sn-glycerol. Digalactosyl-diacylglycerol + H2O <=> 1,2-Diacyl-3-beta-D-galactosyl-sn-glycerol + D-Galactose (R04470, EC 3.2.1.22). Catalysed by alpha-galactosidase: AS200_02580; alpha-galactosidase: AS200_04770, AS200_08945, AS200_10420, AS200_24165, AS200_38445.
* Glycerone => Glycerone phosphate. Phosphoenolpyruvate + Glycerone <=> Pyruvate + Glycerone phosphate (R01012, EC 2.7.1.121). Catalysed by phosphoenolpyruvate---glycerone phosphotransferase subunit DhaK: AS200_39660; phosphoenolpyruvate---glycerone phosphotransferase subunit DhaL: AS200_39655; phosphoenolpyruvate---glycerone phosphotransferase subunit DhaM: AS200_39650.
* D-Glyceraldehyde <=> D-Glycerate. D-Glyceraldehyde + NAD+ + H2O <=> D-Glycerate + NADH + H+ (R01752, EC 1.2.1.3). Catalysed by aldehyde dehydrogenase (NAD+): AS200_06885, AS200_19180, AS200_21860, AS200_31055, AS200_34860, AS200_40570.
* D-Glycerate => 2-Phospho-D-glycerate. D-Glycerate + ATP <=> 2-Phospho-D-glycerate + ADP (R08572, EC 2.7.1.165). Catalysed by glycerate 2-kinase: AS200_10855.
* Glycerol <=> D-Glyceraldehyde. Glycerol + NADP+ <=> D-Glyceraldehyde + NADPH + H+ (R01041, EC 1.1.1.2). Catalysed by alcohol dehydrogenase (NADP+): AS200_19035.

This pathway is Glycerolipid metabolism - Streptomyces sp. CdTB01.
KEGG pathway scx00561
Class: Metabolism > Lipid metabolism
